Cardiolipin Biosynthesis CL(a-13:0/i-13:0/i-17:0/a-17:0)[rac] (SMP0556826)

Organism: Bos taurus
Category: Metabolite Pathway / Metabolic
Propagated by homology from SMP0379694

Description
Cardiolipin (CL) is an important component of the inner mitochondrial membrane where it constitutes about 20% of the total lipid composition. It is essential for the optimal function of numerous enzymes that are involved in mitochondrial energy metabolism (Wikipedia). Cardiolipin biosynthesis occurs mainly in the mitochondria, but there also exists an alternative synthesis route for CDP-diacylglycerol that takes place in the endoplasmic reticulum. This second route may supplement this pathway. All membrane-localized enzymes are coloured dark green in the image. First, dihydroxyacetone phosphate (or glycerone phosphate) from glycolysis is used by the cytosolic enzyme glycerol-3-phosphate dehydrogenase [NAD(+)] to synthesize sn-glycerol 3-phosphate. Second, the mitochondrial outer membrane enzyme glycerol-3-phosphate acyltransferase esterifies an acyl-group to the sn-1 position of sn-glycerol 3-phosphate to form 1-acyl-sn-glycerol 3-phosphate (lysophosphatidic acid or LPA). Third, the enzyme 1-acyl-sn-glycerol-3-phosphate acyltransferase converts LPA into phosphatidic acid (PA or 1,2-diacyl-sn-glycerol 3-phosphate) by esterifying an acyl-group to the sn-2 position of the glycerol backbone. PA is then transferred to the inner mitochondrial membrane to continue cardiolipin synthesis. Fourth, magnesium-dependent phosphatidate cytidylyltransferase catalyzes the conversion of PA into CDP-diacylglycerol. Fifth, CDP-diacylglycerol--glycerol-3-phosphate 3-phosphatidyltransferase synthesizes phosphatidylglycerophosphate (PGP). Sixth, phosphatidylglycerophosphatase and protein-tyrosine phosphatase dephosphorylates PGP to form phosphatidylglycerol (PG). Last, cardiolipin synthase catalyzes the synthesis of cardiolipin by transferring a phosphatidyl group from a second CDP-diacylglycerol to PG. It requires a divalent metal cation cofactor.

Reactions among these elements
1. Dihydroxyacetone phosphate + NADH => Glycerol 3-phosphate + NAD; enzyme: Glycerol-3-phosphate dehydrogenase [NAD(+)], cytoplasmic (GPD1)
2. Anteisotridecanoyl-CoA + Glycerol 3-phosphate => Coenzyme A + LysoPA(a-13:0/0:0); enzyme: Glycerol-3-phosphate acyltransferase
3. LysoPA(a-13:0/0:0) + Isotridecanoyl-CoA => PA(a-13:0/i-13:0) + Coenzyme A; enzyme: 1-Acyl-sn-glycerol-3-phosphate acyltransferase epsilon
4. Cytidine triphosphate + PA(a-13:0/i-13:0) => Pyrophosphate + CDP-DG(a-13:0/i-13:0); enzyme: Phosphatidate cytidylyltransferase 2
5. CDP-DG(a-13:0/i-13:0) + Glycerol 3-phosphate => PGP(a-13:0/i-13:0) + Cytidine monophosphate; enzyme: CDP-diacylglycerol--glycerol-3-phosphate 3-phosphatidyltransferase, mitochondrial

Proteins
Glycerol-3-phosphate dehydrogenase [NAD(+)], cytoplasmic (GPD1, Q5EA88); Glycerol-3-phosphate dehydrogenase [NAD(+)], cytoplasmic (GPD1, Q2HJE6); Phosphatidate cytidylyltransferase 2 (CDS2, A0JNC1); CDP-diacylglycerol--glycerol-3-phosphate 3-phosphatidyltransferase, mitochondrial (PGS1, Q2KJ28); Glycerol-3-phosphate acyltransferase; 1-Acyl-sn-glycerol-3-phosphate acyltransferase epsilon; Phosphatidylglycerophosphatase and protein-tyrosine phosphatase 1; Cardiolipin synthase

Genes in the diagram
GPAM, AGPAT4, PTPMT1, CRLS1

Metabolites
Anteisotridecanoyl-CoA; CDP-DG(a-13:0/i-13:0); CDP-DG(i-17:0/a-17:0); Coenzyme A; Cytidine monophosphate; Cytidine triphosphate; Dihydroxyacetone phosphate; Glycerol 3-phosphate; Hydrogen Ion; Isotridecanoyl-CoA; LysoPA(a-13:0/0:0); NAD; NADH; PA(a-13:0/i-13:0); PG(16:0/16:0); PGP(a-13:0/i-13:0); Phosphate; Pyrophosphate; Water

References
PMID 16305752, PMID 16276094, PMID 19393038